Cardiolipin Biosynthesis CL(i-13:0/16:0/19:0/23:0) (SMP0235462)

Organism: Homo sapiens
Category: Metabolite Pathway / Metabolic

Description:
Cardiolipin (CL) is an important component of the inner mitochondrial membrane where it constitutes about 20% of the total lipid composition. It is essential for the optimal function of numerous enzymes that are involved in mitochondrial energy metabolism (Wikipedia). Cardiolipin biosynthesis occurs mainly in the mitochondria, but there also exists an alternative synthesis route for CDP-diacylglycerol that takes place in the endoplasmic reticulum. This second route may supplement this pathway. All membrane-localized enzymes are coloured dark green in the image. First, dihydroxyacetone phosphate (or glycerone phosphate) from glycolysis is used by the cytosolic enzyme glycerol-3-phosphate dehydrogenase [NAD(+)] to synthesize sn-glycerol 3-phosphate. Second, the mitochondrial outer membrane enzyme glycerol-3-phosphate acyltransferase esterifies an acyl-group to the sn-1 position of sn-glycerol 3-phosphate to form 1-acyl-sn-glycerol 3-phosphate (lysophosphatidic acid or LPA). Third, the enzyme 1-acyl-sn-glycerol-3-phosphate acyltransferase converts LPA into phosphatidic acid (PA or 1,2-diacyl-sn-glycerol 3-phosphate) by esterifying an acyl-group to the sn-2 position of the glycerol backbone. PA is then transferred to the inner mitochondrial membrane to continue cardiolipin synthesis. Fourth, magnesium-dependent phosphatidate cytidylyltransferase catalyzes the conversion of PA into CDP-diacylglycerol. Fifth, CDP-diacylglycerol--glycerol-3-phosphate 3-phosphatidyltransferase synthesizes phosphatidylglycerophosphate (PGP). Sixth, phosphatidylglycerophosphatase and protein-tyrosine phosphatase dephosphorylates PGP to form phosphatidylglycerol (PG). Last, cardiolipin synthase catalyzes the synthesis of cardiolipin by transferring a phosphatidyl group from a second CDP-diacylglycerol to PG. It requires a divalent metal cation cofactor.

Proteins:
Glycerol-3-phosphate dehydrogenase [NAD(+)], cytoplasmic (GPD1, P21695); 1-Acyl-sn-glycerol-3-phosphate acyltransferase epsilon (AGPAT5, Q9NUQ2); Phosphatidate cytidylyltransferase 2 (CDS2, O95674); CDP-diacylglycerol--glycerol-3-phosphate 3-phosphatidyltransferase, mitochondrial (PGS1, Q32NB8); Phosphatidylglycerophosphatase and protein-tyrosine phosphatase 1 (PTPMT1, Q8WUK0); Cardiolipin synthase (CRLS1, Q9UJA2); Glycerol-3-phosphate acyltransferase

Genes in the diagram:
GPAM

Metabolites:
Coenzyme A; Cytidine monophosphate; Cytidine triphosphate; Dihydroxyacetone phosphate; Glycerol 3-phosphate; Hydrogen Ion; Isotridecanoyl-CoA; LysoPA(i-13:0/0:0); NAD; NADH; PG(16:0/16:0); Phosphate; Pyrophosphate; Water

Reactions among these elements:
1. Dihydroxyacetone phosphate + NADH => Glycerol 3-phosphate + NAD; enzyme: Glycerol-3-phosphate dehydrogenase [NAD(+)], cytoplasmic (GPD1)
2. Isotridecanoyl-CoA + Glycerol 3-phosphate => Coenzyme A + LysoPA(i-13:0/0:0); enzyme: Glycerol-3-phosphate acyltransferase (GPAM)

References:
PMID 16678169, PMID 21173190, PMID 22409430, PMID 18238778, PMID 16460752, PMID 24549054, PMID 7772607, PMID 14702039, PMID 17974005